Path2Models BMID000000140882: Lipoic acid metabolism
Organism: Streptococcus pyogenes serotype M1 (strain ATCC BAA-947 / MGAS5005)
2 reactions and 5 genes.
The model assigns no subsystems; reactions are grouped by the KEGG pathway of their KEGG reaction, so a group may be only a fragment of its pathway. Arrows are two-way because the pipeline did not curate directions.

1. R07771 (MNXR60509_i), EC 2.7.7.63
   AMP + a [lipoyl-carrier protein] N6-lipoyl-L-lysine <-> lipoyl-AMP(1-) + apoprotein  (intracellular)
   Genes: M5005_Spy_0758 or M5005_Spy_0928
   KEGG R07771

2. ATP:lipoate adenylyltransferase (MNXR8719_i), EC 2.7.7.63
   H(+) + lipoate + ATP <-> diphosphate(3-) + lipoyl-AMP(1-)  (intracellular)
   Genes: M5005_Spy_0758 or M5005_Spy_0928 or MetaCyc_GHFC_817_MONOMER or MetaCyc_GHFC_987_MONOMER or MetaCyc_GHFC_993_MONOMER
   KEGG R07770

Genes: M5005_Spy_0758, M5005_Spy_0928, MetaCyc_GHFC_817_MONOMER, MetaCyc_GHFC_987_MONOMER, MetaCyc_GHFC_993_MONOMER